A KEGG organism pathway
Organism: Metallosphaera sedula Ron 12/II (Prokaryotes > Archaea > Thermoproteota > Metallosphaera)
Projected from a reference pathway through KEGG orthologs, so not all of it need apply to this organism.

[Reaction sequence 1]
(1) L-2-Aminoadipate => LysW-gamma-L-alpha-aminoadipate. L-2-Aminoadipate + alpha-Aminoadipate carrier protein LysW + ATP <=> LysW-gamma-L-alpha-aminoadipate + ADP + Orthophosphate (R09775, EC 6.3.2.43). Catalysed by [lysine-biosynthesis-protein LysW]---L-2-aminoadipate ligase: lysX (DFR88_05800).
(2) LysW-gamma-L-alpha-aminoadipate => LysW-gamma-L-alpha-aminoadipyl 6-phosphate. LysW-gamma-L-alpha-aminoadipate + ATP <=> LysW-gamma-L-alpha-aminoadipyl 6-phosphate + ADP (R09776, EC 2.7.2.17). Catalysed by [amino group carrier protein]-L-2-aminoadipate/L-glutamate 6-kinase: DFR88_05815.
(3) LysW-gamma-L-alpha-aminoadipyl 6-phosphate => LysW-gamma-L-alpha-aminoadipate 6-semialdehyde. LysW-gamma-L-alpha-aminoadipyl 6-phosphate + NADPH + H+ <=> LysW-gamma-L-alpha-aminoadipate 6-semialdehyde + NADP+ + Orthophosphate (R09777, EC 1.2.1.103). Catalysed by [amino group carrier protein]-6-phospho-L-2-aminoadipate/5-phospho-L-glutamate reductase: DFR88_05820.
(4) LysW-gamma-L-alpha-aminoadipate 6-semialdehyde => LysW-gamma-L-lysine. LysW-gamma-L-alpha-aminoadipate 6-semialdehyde + L-Glutamate <=> LysW-gamma-L-lysine + 2-Oxoglutarate (R09778, EC 2.6.1.118). Catalysed by [amino-group carrier protein]-gamma-(L-lysyl/L-ornithyl)-L-glutamate aminotransferase: DFR88_05795.
(5) LysW-gamma-L-lysine => L-Lysine. LysW-gamma-L-lysine + H2O <=> L-Lysine + alpha-Aminoadipate carrier protein LysW (R09779, EC 3.5.1.130). Catalysed by [amino group carrier protein]-lysine/ornithine hydrolase: DFR88_05790.

[Further reactions]
2-Oxoadipate <=> L-2-Aminoadipate. L-2-Aminoadipate + 2-Oxoglutarate <=> 2-Oxoadipate + L-Glutamate (R01939, EC 2.6.1.39). Catalysed by 2-aminoadipate transaminase: DFR88_02090, DFR88_07555.
L-Aspartate => 4-Phospho-L-aspartate. ATP + L-Aspartate <=> ADP + 4-Phospho-L-aspartate (R00480, EC 2.7.2.4). Catalysed by aspartate kinase: DFR88_09745.
4-Phospho-L-aspartate => L-Aspartate 4-semialdehyde. L-Aspartate 4-semialdehyde + Orthophosphate + NADP+ <=> 4-Phospho-L-aspartate + NADPH + H+ (R02291, EC 1.2.1.11). Catalysed by aspartate-semialdehyde dehydrogenase: asd (DFR88_09740).
L-Aspartate 4-semialdehyde => (2S,4S)-4-Hydroxy-2,3,4,5-tetrahydrodipicolinate. L-Aspartate 4-semialdehyde + Pyruvate <=> (2S,4S)-4-Hydroxy-2,3,4,5-tetrahydrodipicolinate + H2O (R10147, EC 4.3.3.7). Catalysed by 4-hydroxy-tetrahydrodipicolinate synthase: DFR88_07845.
N-Succinyl-LL-2,6-diaminoheptanedioate => LL-2,6-Diaminoheptanedioate. N-Succinyl-LL-2,6-diaminoheptanedioate + H2O <=> Succinate + LL-2,6-Diaminoheptanedioate (R02734, EC 3.5.1.18). Catalysed by succinyl-diaminopimelate desuccinylase: DFR88_09085.
L-Homoserine <=> L-Aspartate 4-semialdehyde. L-Homoserine + NAD+ <=> L-Aspartate 4-semialdehyde + NADH + H+ (R01773, EC 1.1.1.3). Catalysed by homoserine dehydrogenase: DFR88_08155.
L-Homoserine <=> L-Aspartate 4-semialdehyde. L-Homoserine + NADP+ <=> L-Aspartate 4-semialdehyde + NADPH + H+ (R01775, EC 1.1.1.3). Catalysed by homoserine dehydrogenase: DFR88_08155.

[Other genes on the map]
DFR88_05805: sulfonate ABC transporter [K05826]

This pathway is Lysine biosynthesis - Metallosphaera sedula Ron 12/II.
KEGG pathway mpru00300
Class: Metabolism > Amino acid metabolism

[Modules complete in this genome]
Lysine biosynthesis, mediated by LysW, 2-aminoadipate => lysine (M00031)
